# Inositol phosphate metabolism - Burkholderia sp. MS389
KEGG pathway burm00562
Organism: Burkholderia sp. MS389 (Prokaryotes > Bacteria > Betaproteobacteria > Burkholderia)
The steps and any description are KEGG's general ones. This genome's genes are matched to them by orthology.
Only part of this genome's gene assignments is listed here.
Class: Metabolism > Carbohydrate metabolism

Reactions:
  1D-myo-Inositol 3-phosphate => myo-Inositol. 1D-myo-Inositol 3-phosphate + H2O <=> myo-Inositol + Orthophosphate (R01187, EC 3.1.3.25). Catalysed by myo-inositol-1(or 4)-monophosphatase: GJG85_11115.
  1-Phosphatidyl-D-myo-inositol => Inositol 1-phosphate. 1-Phosphatidyl-D-myo-inositol + H2O <=> Inositol 1-phosphate + 1,2-Diacyl-sn-glycerol (R03332, EC 3.1.4.3, 4.6.1.13). Catalysed by phospholipase C: GJG85_00090, GJG85_05815, GJG85_18555, GJG85_23265, GJG85_24845; 1-phosphatidylinositol phosphodiesterase: GJG85_20815.
  Inositol 1-phosphate => myo-Inositol. Inositol 1-phosphate + H2O <=> myo-Inositol + Orthophosphate (R01185, EC 3.1.3.25). Catalysed by myo-inositol-1(or 4)-monophosphatase: GJG85_11115.
  myo-Inositol <=> 2,4,6/3,5-Pentahydroxycyclohexanone. myo-Inositol + NAD+ <=> 2,4,6/3,5-Pentahydroxycyclohexanone + NADH + H+ (R01183, EC 1.1.1.18). Catalysed by myo-inositol 2-dehydrogenase / D-chiro-inositol 1-dehydrogenase: GJG85_07170, iolG (GJG85_14265), GJG85_29660, iolG (GJG85_29665).
  2,4,6/3,5-Pentahydroxycyclohexanone <=> 3D-3,5/4-Trihydroxycyclohexane-1,2-dione. 2,4,6/3,5-Pentahydroxycyclohexanone <=> 3D-3,5/4-Trihydroxycyclohexane-1,2-dione + H2O (R02782, EC 4.2.1.44). Catalysed by inosose dehydratase: iolE (GJG85_07135), GJG85_07175.
  3D-3,5/4-Trihydroxycyclohexane-1,2-dione => 5-Deoxy-D-glucuronate. 3D-3,5/4-Trihydroxycyclohexane-1,2-dione + H2O <=> 5-Deoxy-D-glucuronate (R08603, EC 3.7.1.22). Catalysed by 3D-(3,5/4)-trihydroxycyclohexane-1,2-dione acylhydrolase (decyclizing): iolD (GJG85_07140).
  5-Deoxy-D-glucuronate <=> 2-Deoxy-5-keto-D-gluconic acid (R08503, EC 5.3.1.30). Catalysed by 5-deoxy-glucuronate isomerase: iolB (GJG85_07130).
  2-Deoxy-5-keto-D-gluconic acid => 2-Deoxy-5-keto-D-gluconic acid 6-phosphate. 2-Deoxy-5-keto-D-gluconic acid + ATP <=> 2-Deoxy-5-keto-D-gluconic acid 6-phosphate + ADP (R05661, EC 2.7.1.92). Catalysed by 5-dehydro-2-deoxygluconokinase: iolC (GJG85_07145).
  3-Oxopropanoate => Acetyl-CoA. 3-Oxopropanoate + CoA + NAD+ <=> Acetyl-CoA + CO2 + NADH + H+ (R00705, EC 1.2.1.18, 1.2.1.27). Catalysed by malonate-semialdehyde dehydrogenase (acetylating) / methylmalonate-semialdehyde dehydrogenase: mmsA (GJG85_07190), mmsA (GJG85_17025), mmsA (GJG85_18415), mmsA (GJG85_22090).
  3-Oxopropanoate => Acetyl-CoA. 3-Oxopropanoate + CoA + NADP+ <=> Acetyl-CoA + CO2 + NADPH + H+ (R00706, EC 1.2.1.18). Catalysed by malonate-semialdehyde dehydrogenase (acetylating) / methylmalonate-semialdehyde dehydrogenase: mmsA.
  Glycerone phosphate => D-Glyceraldehyde 3-phosphate. D-Glyceraldehyde 3-phosphate <=> Glycerone phosphate (R01015, EC 5.3.1.1). Catalysed by triosephosphate isomerase (TIM): GJG85_12005.
  myo-Inositol 4-phosphate => myo-Inositol. myo-Inositol 4-phosphate + H2O <=> myo-Inositol + Orthophosphate (R01186, EC 3.1.3.25). Catalysed by myo-inositol-1(or 4)-monophosphatase: GJG85_11115.
  1D-chiro-Inositol <=> 1-Keto-D-chiro-inositol. 1D-chiro-Inositol + NAD+ <=> 1-Keto-D-chiro-inositol + NADH + H+ (R09951, EC 1.1.1.369). Catalysed by myo-inositol 2-dehydrogenase / D-chiro-inositol 1-dehydrogenase: GJG85_07170, iolG, GJG85_29660.
  1-Keto-D-chiro-inositol <=> 2,4,6/3,5-Pentahydroxycyclohexanone (R09952, EC 5.3.99.11). Catalysed by 2-keto-myo-inositol isomerase: GJG85_14260.
